Glyoxylate and dicarboxylate metabolism in Homo sapiens
Subsystem of matlab (sysbiolux/ISB705MetabolicNetworkModeling), a genome-scale metabolic model of Homo sapiens. It holds 14 reactions and 29 genes.

1. Glycolate Dehydrogenase (NADP) (GLYCLTDy), EC 1.1.1.79
   H+ + NADPH + Glyoxylate -> NADP+ + Glycolate  (cytosol)
   Genes: GRHPR
   Evidence: PMID 1252411, 15240345, 2689175

2. Glycolate Dehydrogenase (NADP), Mitochondrial (GLYCLTDym), EC 1.1.1.79
   H+ + NADPH + Glyoxylate -> NADP+ + Glycolate  (mitochondrion)
   Evidence: PMID 1252411, 15240345, 15849464

3. Glycolate Oxidase, Peroxisome (GLYCTO1p), EC 1.1.3.15
   Oxygen + Glycolate -> Hydrogen Peroxide + Glyoxylate  (peroxisome)
   Genes: HAO2 or HAO1 or HAO2
   Evidence: PMID 10777549, 4705431, 9038835

4. Glyoxylate Oxidase, Peroxisomal (GLXO2p), EC 1.1.3.15
   Oxygen + H2O + Glyoxylate -> H+ + Hydrogen Peroxide + Oxalate  (peroxisome)
   Genes: HAO1 or HAO2 or HAO2
   Evidence: PMID 10777549, 4705431, 9038835

5. Hydroxypyruvate Decarboxylase (HPYRDC), EC 4.1.1.40
   H+ + 3-Hydroxypyruvate -> CO2 + Glycolaldehyde  (cytosol)
   Evidence: PMID 3778681

6. D-Fructose 1-Phosphate D-Glyceraldehyde-3-Phosphate-Lyase (FBA4), EC 4.1.2.13
   D-Xylulose 1-Phosphate <-> Dihydroxyacetone Phosphate + Glycolaldehyde  (cytosol)
   Genes: ALDOA or ALDOB or ALDOA or ALDOC or ALDOA
   Evidence: PMID 2996495, 6284103, 6298387

7. Glycolaldehyde Dehydrogenase (GCALDD), EC 1.2.1.21
   H2O + NAD+ + Glycolaldehyde -> 2 H+ + NADH + Glycolate  (cytosol)
   Genes: ALDH3A1 or ALDH9A1 or ALDH1A2 or ALDH3A2 or ALDH3B2 or ALDH1A2 or ALDH3B1 or ALDH1A1 or ALDH1A2 or ALDH7A1 or ALDH1A3
   Evidence: PMID 11434452

8. Hydroxypyruvate Decarboxylase, Mitochondria (HPYRDCm), EC 4.1.1.40
   H+ + 3-Hydroxypyruvate -> CO2 + Glycolaldehyde  (mitochondrion)
   Evidence: PMID 3778681

9. Glycolaldehyde Dehydrogenase, Mitochondrial (GCALDDm), EC 1.2.1.3
   H2O + NAD+ + Glycolaldehyde -> 2 H+ + NADH + Glycolate  (mitochondrion)
   Genes: ALDH6A1 or ALDH5A1 or ALDH4A1 or ALDH18A1 or ALDH2 or ALDH5A1 or ALDH1B1 or ALDH4A1
   Evidence: PMID 11434452, 9038835

10. Hydroxypyruvate Reductase (NADH) (HPYRR2x), EC 1.1.1.27
   3 H+ + NADH + 2 3-Hydroxypyruvate -> NAD+ + 2 (S)-Glycerate  (cytosol)
   Genes: LDHC or LDHD or LDHB or LDHAL6A or (LDHB and LDHA) or LDHAL6B or LDHA or LDHD or LDHC
   Evidence: PMID 14635115, 5635456

11. Hydroxypyruvate Reductase (NADPH) (HPYRRy), EC 1.1.1.79
   H+ + NADPH + 3-Hydroxypyruvate -> NADP+ + D-Glycerate  (cytosol)
   Genes: GRHPR
   Evidence: PMID 2689175, 9038835

12. Glycerate Kinase (GLYCK2), EC 2.7.1.31
   ATP + D-Glycerate -> H+ + ADP + 2-Phospho-D-Glycerate  (cytosol)
   Evidence: PMID 9038835

13. Ketohexokinase (D-Xylulose) (KHK2), EC 2.7.1.3
   ATP + D-Xylulose -> H+ + ADP + D-Xylulose 1-Phosphate  (cytosol)
   Genes: KHK or KHK
   Evidence: PMID 2996495, 6284103, 6298387

14. Glyoxylate Oxidase (GLXO1), EC 1.2.3.5
   H2O + NAD+ + Glyoxylate -> 2 H+ + NADH + Oxalate  (cytosol)
   Genes: LDHA or UEVLD or (LDHB and LDHA) or LDHD or LDHAL6B or LDHB or LDHAL6A or LDHC or LDHD or LDHC
   Evidence: PMID 12768081, 9038835, 9604807, 9783918